Secondary Metabolites: Trehalose Biosynthesis and Metabolism (SMP0457545)

Organism: Escherichia coli O111:H- str. 11128
Category: Metabolite Pathway / Metabolic
Propagated by homology from SMP0000984

Description
Threhalose biosynthesis begins with an Alpha-D-glucose-1-phosphate interacting with an ATP through a glucose-1-phosphate adenylyltransferase resulting in the release of a pyrophosphate and an ADP-glucose. The latter compound interacts in a reversible reaction with an amylose through a glycogen synthase resulting in the release of an ADP and an amylose. Amylose then interacts in a reversible reaction with 1,4-α-glucan branching enzyme resulting in a glycogen Glycogen can also be produced by a reversible reaction with Amylose through a maltodextrin phosphorylase, releasing a phosphate and a glycogen. Glycogen is then transformed into trehalose through a glycogen debranching enzyme. Alpha Alpha Trehalose can be degraded by reacting with with a water molecule through a cytoplasmic trehalase resulting in the release of a Beta-D-glucose and an Alpha-D-glucose.phosphorylated resulting in a Beta-D-glucose 6-phosphate. This compound is phosphorylated and can then join glycolysis Alpha Alpha Trehalose can be degraded in the periplasmic space by reacting with with a water molecule through a periplasmic trehalase resulting in the release of a Beta-D-glucose and an Alpha-D-glucose. The beta-D-glucose can be transported into the cytosol through a PTS permease where it is phosphorylated resulting in a Beta-D-glucose 6-phosphate. This compound can then join glycolysis

References
PMID 3097003, PMID 9278503, PMID 16738553, PMID 15687211, PMID 8041620, PMID 9023215, PMID 9205837, PMID 3013861, PMID 1710760, PMID 2671658, PMID 8905232, PMID 6283313, PMID 3037809, PMID 1339262, PMID 1320612, PMID 6300111, PMID 3023349